AGORA2 Escherichia coli DH1: Pyrimidine synthesis
Organism: Escherichia coli DH1
23 reactions and 22 genes.

- 2 ATP + L-glutamine + Water + Bicarbonate -> 2 ADP + Carbamoyl phosphate + L-glutamate + 2 proton + hydrogenphosphate in the cytosol. Carbamoyl-Phosphate Synthase (Glutamine-Hydrolysing) (EC 6.3.5.5), encoded by 536056.3.3773_1.peg or 536056.3.3774_4.peg.
- L-aspartate + Carbamoyl phosphate -> N-Carbamoyl-L-aspartate + proton + hydrogenphosphate in the cytosol. aspartate carbamoyltransferase (EC 2.1.3.2), encoded by 536056.3.3980_5.peg.
- (S)-dihydroorotate + Water <-> N-Carbamoyl-L-aspartate + proton in the cytosol. Dihydroorotase (EC 3.5.2.3), encoded by 536056.3.2720_6.peg.
- ATP + L-glutamine + Water + UTP -> ADP + CTP + L-glutamate + 2 proton + hydrogenphosphate in the cytosol. CTP Synthase (Glutamine) (EC 6.3.4.2), encoded by 536056.3.949_19.peg.
- (S)-dihydroorotate + Ubiquinone-8 -> Orotate + Ubiquinol-8 in the cytosol. dihydoorotic acid dehydrogenase (quinone8) (EC 1.3.5.2), encoded by 536056.3.2847_12.peg.
- Orotate + 5-Phospho-alpha-D-ribose 1-diphosphate -> Orotidine 5-phosphate + Diphosphate in the cytosol. Orotidine-5-phosphate pyrophosphate phosphoribosyltransferase (EC 2.4.2.10), encoded by 536056.3.65_13.peg.
- proton + Orotidine 5-phosphate -> Carbon dioxide + UMP in the cytosol. Orotidine-5-Phosphate Decarboxylase (EC 4.1.1.23), encoded by 536056.3.2492_14.peg.
- (S)-dihydroorotate + Menaquinone 8 -> Menaquinol 8 + Orotate in the cytosol. dihydroorotic acid (menaquinone-8) (EC 1.3.5.2), encoded by 536056.3.2847_12.peg.
- ATP + Uridine -> ADP + proton + UMP in the cytosol. Uridine Kinase (ATP:Uridine) (EC 2.7.1.213, 2.7.1.48), encoded by ECDH1ME8569_RS10645 or WP_001295424.1 or (WP_000808392.1 or ECDH1ME8569_RS14405).
- Cytidine + dCTP -> CMP + dCDP + proton in the cytosol. cytidine kinase (dCTP:Cytidine) (EC 2.7.1.48), encoded by ECDH1ME8569_RS10645 or (WP_000808392.1 or ECDH1ME8569_RS14405).
- Cytidine + dUTP -> CMP + dUDP + proton in the cytosol. cytidine kinase (dUTP:Cytidine) (EC 2.7.1.48), encoded by ECDH1ME8569_RS10645 or (WP_000808392.1 or ECDH1ME8569_RS14405).
- Cytidine + dATP -> CMP + dADP + proton in the cytosol. cytidine kinase (dATP:Cytidine) (EC 2.7.1.48), encoded by ECDH1ME8569_RS10645 or (WP_000808392.1 or ECDH1ME8569_RS14405).
- Cytidine + dGTP -> CMP + dGDP + proton in the cytosol. cytidine kinase (dGTP:Cytidine) (EC 2.7.1.48), encoded by ECDH1ME8569_RS10645 or (WP_000808392.1 or ECDH1ME8569_RS14405).
- Cytidine + dTTP -> CMP + dTDP + proton in the cytosol. cytidine kinase (dTTP:Cytidine) (EC 2.7.1.48), encoded by ECDH1ME8569_RS10645 or (WP_000808392.1 or ECDH1ME8569_RS14405).
- GTP + Uridine -> GDP + proton + UMP in the cytosol. uridine kinase (GTP:Uridine) (EC 2.7.1.48), encoded by ECDH1ME8569_RS10645 or WP_001295424.1 or (WP_000808392.1 or ECDH1ME8569_RS14405).
- ITP(3-) + Uridine -> proton + IDP(3-) + UMP in the cytosol. uridine kinase (ITP:Uridine) (EC 2.7.1.48), encoded by ECDH1ME8569_RS10645 or WP_001295424.1 or (WP_000808392.1 or ECDH1ME8569_RS14405).
- Uridine + UTP -> proton + UDP + UMP in the cytosol. uridine kinase (UTP:Uridine) (EC 2.7.1.48), encoded by ECDH1ME8569_RS10645 or (WP_000808392.1 or ECDH1ME8569_RS14405).
- dCTP + Uridine -> dCDP + proton + UMP in the cytosol. uridine kinase (dCTP:Uridine) (EC 2.7.1.48), encoded by ECDH1ME8569_RS10645 or (ECDH1ME8569_RS14405 or WP_000808392.1).
- dUTP + Uridine -> dUDP + proton + UMP in the cytosol. uridine kinase (dUTP:Uridine) (EC 2.7.1.48), encoded by ECDH1ME8569_RS10645 or (ECDH1ME8569_RS14405 or WP_000808392.1).
- dATP + Uridine -> dADP + proton + UMP in the cytosol. uridine kinase (dATP:Uridine) (EC 2.7.1.48), encoded by ECDH1ME8569_RS10645 or (WP_000808392.1 or ECDH1ME8569_RS14405).
- dGTP + Uridine -> dGDP + proton + UMP in the cytosol. uridine kinase (dGTP:Uridine) (EC 2.7.1.48), encoded by ECDH1ME8569_RS10645 or (ECDH1ME8569_RS14405 or WP_000808392.1).
- dTTP + Uridine -> dTDP + proton + UMP in the cytosol. uridine kinase (dTTP:Uridine) (EC 2.7.1.48), encoded by ECDH1ME8569_RS10645 or (ECDH1ME8569_RS14405 or WP_000808392.1).
- alpha-D-Ribose 5-phosphate + uracil <-> Water + Pseudouridine 5-phosphate in the cytosol. yUMP synthetase (EC 4.2.1.70), encoded by (ECDH1ME8569_RS11970 and ECDH1ME8569_RS16240) or ((ECDH1ME8569_RS05480 or WP_000846343.1) and (WP_000079100.1 or ECDH1ME8569_RS13375) and ECDH1ME8569_RS11260 and ECDH1ME8569_RS00295 and ECDH1ME8569_RS06465 and ECDH1ME8569_RS05730).